A KEGG organism pathway
Organism: Staphylococcus epidermidis RP62A (MRSE) (Prokaryotes > Bacteria > Bacilli > Staphylococcus) (part 3 of 6)
The steps and any description are KEGG's general ones. This genome's genes are matched to them by orthology.

[Reaction sequence 32]
Step 1: L-Ornithine <=> L-Glutamate 5-semialdehyde. L-Ornithine + 2-Oxoglutarate <=> L-Glutamate 5-semialdehyde + L-Glutamate (R00667, EC 2.6.1.13). Catalysed by ornithine--oxo-acid transaminase: rocD (SERP0545).
Step 2: L-Glutamate 5-semialdehyde <=> (S)-1-Pyrroline-5-carboxylate. L-Glutamate 5-semialdehyde <=> (S)-1-Pyrroline-5-carboxylate + H2O (R03314). Non-enzymatic.
Step 3: (S)-1-Pyrroline-5-carboxylate <=> L-Proline. L-Proline + NAD+ <=> (S)-1-Pyrroline-5-carboxylate + NADH + H+ (R01248, EC 1.5.1.2). Catalysed by pyrroline-5-carboxylate reductase: proC (SERP1065). Alternatively: L-Proline + NADP+ <=> (S)-1-Pyrroline-5-carboxylate + NADPH + H+ (R01251, EC 1.5.1.2). Catalysed by pyrroline-5-carboxylate reductase: proC.
Step 4: L-Proline <=> (S)-1-Pyrroline-5-carboxylate. L-Proline + Quinone <=> (S)-1-Pyrroline-5-carboxylate + Hydroquinone (R01253, EC 1.5.5.2). Catalysed by proline dehydrogenase: putA (SERP1324).

[Reaction sequence 33]
Step 1: 5-(2-Hydroxyethyl)-4-methylthiazole <=> 4-Methyl-5-(2-phosphooxyethyl)thiazole. ATP + 5-(2-Hydroxyethyl)-4-methylthiazole <=> ADP + 4-Methyl-5-(2-phosphooxyethyl)thiazole (R04448, EC 2.7.1.50). Catalysed by hydroxyethylthiazole kinase: thiM (SERP1699).
Step 2: New starting compound: 4-Amino-5-hydroxymethyl-2-methylpyrimidine <=> 4-Amino-2-methyl-5-(phosphooxymethyl)pyrimidine. ATP + 4-Amino-5-hydroxymethyl-2-methylpyrimidine <=> ADP + 4-Amino-2-methyl-5-(phosphooxymethyl)pyrimidine (R03471, EC 2.7.1.49). Catalysed by hydroxymethylpyrimidine/phosphomethylpyrimidine kinase: thiD-2 (SERP1700).
Step 3: 4-Amino-2-methyl-5-(phosphooxymethyl)pyrimidine <=> 4-Amino-5-hydroxymethyl-2-methylpyrimidine diphosphate. ATP + 4-Amino-2-methyl-5-(phosphooxymethyl)pyrimidine <=> ADP + 4-Amino-5-hydroxymethyl-2-methylpyrimidine diphosphate (R04509, EC 2.7.4.7). Catalysed by hydroxymethylpyrimidine/phosphomethylpyrimidine kinase: thiD-2.
Step 4: 4-Amino-5-hydroxymethyl-2-methylpyrimidine diphosphate + 4-Methyl-5-(2-phosphooxyethyl)thiazole <=> Thiamin monophosphate. 4-Amino-5-hydroxymethyl-2-methylpyrimidine diphosphate + 4-Methyl-5-(2-phosphooxyethyl)thiazole <=> Diphosphate + Thiamin monophosphate (R03223, EC 2.5.1.3). Catalysed by thiamine-phosphate pyrophosphorylase: thiE (SERP1698).

[Reaction sequence 34]
Step 1: Dimethylallyl diphosphate + Isopentenyl diphosphate <=> Geranyl diphosphate. Dimethylallyl diphosphate + Isopentenyl diphosphate <=> Diphosphate + Geranyl diphosphate (R01658, EC 2.5.1.1). Catalysed by geranylgeranyl diphosphate synthase, type II: ispA (SERP1082).
Step 2: Geranyl diphosphate + Isopentenyl diphosphate <=> trans,trans-Farnesyl diphosphate. Geranyl diphosphate + Isopentenyl diphosphate <=> Diphosphate + trans,trans-Farnesyl diphosphate (R02003, EC 2.5.1.10). Catalysed by geranylgeranyl diphosphate synthase, type II: ispA.
Step 3: trans,trans-Farnesyl diphosphate + Isopentenyl diphosphate <=> Geranylgeranyl diphosphate. trans,trans-Farnesyl diphosphate + Isopentenyl diphosphate <=> Diphosphate + Geranylgeranyl diphosphate (R02061, EC 2.5.1.29). Catalysed by geranylgeranyl diphosphate synthase, type II: ispA.

[Reaction sequence 35]
Step 1: alpha-D-Glucose <=> alpha-D-Glucose 6-phosphate. Reaction R01786 (glk), as in step 1 of reaction sequence 7.
Step 2: alpha-D-Glucose 6-phosphate <=> D-Glucose 1-phosphate. D-Glucose 1-phosphate <=> alpha-D-Glucose 6-phosphate (R00959, EC 5.4.2.2). Catalysed by phosphoglucomutase: SERP2055.
Step 3: D-Glucose 1-phosphate <=> UDP-glucose. UTP + D-Glucose 1-phosphate <=> Diphosphate + UDP-glucose (R00289, EC 2.7.7.9). Catalysed by UTP--glucose-1-phosphate uridylyltransferase: galU (SERP2056).

[Reaction sequence 36]
Step 1: Choline <=> Betaine aldehyde. Choline + Acceptor <=> Betaine aldehyde + Reduced acceptor (R01025, EC 1.1.99.1). Catalysed by choline dehydrogenase: betA (SERP2176).
Step 2: Betaine aldehyde <=> Betaine. Betaine aldehyde + NAD+ + H2O <=> Betaine + NADH + 2 H+ (R02565, EC 1.2.1.8). Catalysed by betaine-aldehyde dehydrogenase: betB (SERP2177). Alternatively: Betaine aldehyde + NADP+ + H2O <=> Betaine + NADPH + 2 H+ (R02566, EC 1.2.1.8). Catalysed by betaine-aldehyde dehydrogenase: betB.

[Reaction sequence 37]
Step 1: Pyruvate + Thiamin diphosphate => 2-(alpha-Hydroxyethyl)thiamine diphosphate. Pyruvate + Thiamin diphosphate <=> 2-(alpha-Hydroxyethyl)thiamine diphosphate + CO2 (R00014, EC 1.2.4.1, 2.2.1.6). Catalysed by pyruvate dehydrogenase E1 component subunit alpha: pdhA (SERP0680); pyruvate dehydrogenase E1 component subunit beta: pdhB (SERP0681); acetolactate synthase I/II/III large subunit: ilvB, budB; acetolactate synthase I/III small subunit: SERP1667.
Step 2: 2-(alpha-Hydroxyethyl)thiamine diphosphate + Enzyme N6-(lipoyl)lysine <=> [Dihydrolipoyllysine-residue acetyltransferase] S-acetyldihydrolipoyllysine + Thiamin diphosphate (R03270, EC 1.2.4.1). Catalysed by pyruvate dehydrogenase E1 component subunit alpha: pdhA; pyruvate dehydrogenase E1 component subunit beta: pdhB.
Step 3: [Dihydrolipoyllysine-residue acetyltransferase] S-acetyldihydrolipoyllysine => Acetyl-CoA + Enzyme N6-(dihydrolipoyl)lysine. Acetyl-CoA + Enzyme N6-(dihydrolipoyl)lysine <=> CoA + [Dihydrolipoyllysine-residue acetyltransferase] S-acetyldihydrolipoyllysine (R02569, EC 2.3.1.12). Catalysed by pyruvate dehydrogenase E2 component (dihydrolipoyllysine-residue acetyltransferase): pdhC (SERP0682), SERP2324.
- Alternative to steps 1-3: Pyruvate <=> Acetyl-CoA. Pyruvate + CoA + NAD+ <=> Acetyl-CoA + CO2 + NADH + H+ (R00209, EC 1.2.1.104). Catalysed by pyruvate dehydrogenase E1 component subunit alpha: pdhA; pyruvate dehydrogenase E1 component subunit beta: pdhB; dihydrolipoyl dehydrogenase: pdhD, lpdA, SERP2327; pyruvate dehydrogenase E2 component (dihydrolipoyllysine-residue acetyltransferase): pdhC, SERP2324. Alternatively: 2 Reduced ferredoxin + Acetyl-CoA + CO2 + 2 H+ <=> 2 Oxidized ferredoxin + Pyruvate + CoA (R01196, EC 1.2.7.11). Catalysed by 2-oxoglutarate/2-oxoacid ferredoxin oxidoreductase subunit alpha: SERP0856; 2-oxoglutarate/2-oxoacid ferredoxin oxidoreductase subunit beta: SERP0857.
Step 4: Enzyme N6-(dihydrolipoyl)lysine <=> Enzyme N6-(lipoyl)lysine. Reaction R07618 (pdhD, lpdA, SERP2327), as in step 6 of reaction sequence 2.

[Reaction sequence 38]
Step 1: Carbamoyl phosphate + L-Ornithine <=> L-Citrulline. Carbamoyl phosphate + L-Ornithine <=> Orthophosphate + L-Citrulline (R01398, EC 2.1.3.3). Catalysed by ornithine carbamoyltransferase: arcB-1 (SERP2249), arcB-2 (SERP2351).
Step 2: L-Citrulline + L-Aspartate <=> N-(L-Arginino)succinate. ATP + L-Citrulline + L-Aspartate <=> AMP + Diphosphate + N-(L-Arginino)succinate (R01954, EC 6.3.4.5). Catalysed by argininosuccinate synthase: argG (SERP0549).
Step 3: N-(L-Arginino)succinate <=> L-Arginine + Fumarate. N-(L-Arginino)succinate <=> Fumarate + L-Arginine (R01086, EC 4.3.2.1). Catalysed by argininosuccinate lyase: argH (SERP0548).

[Reaction sequence 39]
Step 1: L-Ornithine <=> D-Ornithine (R00672, EC 5.1.1.12). Catalysed by ornithine racemase: SERP1778.
Step 2: D-Ornithine + Citrate <=> N5-Citryl-D-ornithine. D-Ornithine + Citrate + ATP <=> N5-Citryl-D-ornithine + AMP + Diphosphate (R12353, EC 6.3.2.58). Catalysed by D-ornithine---citrate ligase: SERP1781.
Step 3: N5-Citryl-D-ornithine + Citrate <=> Staphyloferrin A. N5-Citryl-D-ornithine + Citrate + ATP <=> Staphyloferrin A + AMP + Diphosphate (R12354, EC 6.3.2.57). Catalysed by staphyloferrin A synthase: SERP1779.

[Reaction sequence 40]
Step 1: Octanoyl-[acp] <=> [Glycine cleavage system H]-N6-octanoyl-L-lysine. Octanoyl-[acp] + Glycine cleavage system H <=> [Glycine cleavage system H]-N6-octanoyl-L-lysine + Acyl-carrier protein (R12428, EC 2.3.1.181). Catalysed by lipoyl(octanoyl) transferase: SERP1097.
Step 2: [Glycine cleavage system H]-N6-octanoyl-L-lysine <=> Dihydrolipoylprotein. [Glycine cleavage system H]-N6-octanoyl-L-lysine + [Fe-S] cluster scaffold protein carrying a [4Fe-4S]2+ cluster + 2 S-Adenosyl-L-methionine + 2 Reduced [2Fe-2S] ferredoxin + 8 H+ <=> Dihydrolipoylprotein + [Fe-S] cluster scaffold protein + 2 Hydrogen sulfide + 4 Fe2+ + 2 L-Methionine + 2 5'-Deoxyadenosine + 2 Oxidized [2Fe-2S] ferredoxin (R12424, EC 2.8.1.8). Catalysed by lipoyl synthase: lipA (SERP0511).
Step 3: Dihydrolipoylprotein <=> Enzyme N6-(dihydrolipoyl)lysine. Dihydrolipoylprotein + Lipoyl-carrier protein E2 <=> Glycine cleavage system H + Enzyme N6-(dihydrolipoyl)lysine (R12432, EC 2.3.1.204). Catalysed by lipoyl-[GcvH]:protein N-lipoyltransferase: SERP0237.

[Reaction sequence 41]
Step 1: L-Histidine <=> D-Histidine (R12313, EC 5.1.1.24). Catalysed by histidine racemase: SERP2375.
Step 2: D-Histidine <=> (2S)-2-Amino-4-{[(1R)-1-carboxy-2-(1H-imidazol-4-yl)ethyl]amino}butanoate. S-Adenosyl-L-methionine + D-Histidine <=> (2S)-2-Amino-4-{[(1R)-1-carboxy-2-(1H-imidazol-4-yl)ethyl]amino}butanoate + 5'-Methylthioadenosine (R12341, EC 2.5.1.152). Catalysed by histidine 2-aminobutanoyltransferase: SERP2374.
Step 3: (2S)-2-Amino-4-{[(1R)-1-carboxy-2-(1H-imidazol-4-yl)ethyl]amino}butanoate <=> Staphylopine. Staphylopine + NADP+ + H2O <=> (2S)-2-Amino-4-{[(1R)-1-carboxy-2-(1H-imidazol-4-yl)ethyl]amino}butanoate + Pyruvate + NADPH + H+ (R12237, EC 1.5.1.52). Catalysed by staphylopine/pseudopaline/yersinopine dehydrogenase: SERP2373.

[Reaction sequence 42]
Step 1: L-Serine <=> O-Acetyl-L-serine. L-Serine + Acetyl-CoA <=> O-Acetyl-L-serine + CoA (R00586, EC 2.3.1.30). Catalysed by serine O-acetyltransferase: cysE (SERP0169).
Step 2: O-Acetyl-L-serine + Hydrogen sulfide <=> L-Cysteine. O-Acetyl-L-serine + Hydrogen sulfide <=> L-Cysteine + Acetate (R00897, EC 2.5.1.47). Catalysed by cysteine synthase: cysK (SERP0152).

[Reaction sequence 43]
Step 1: Acetyl-CoA <=> Acetyl phosphate. Acetyl-CoA + Orthophosphate <=> CoA + Acetyl phosphate (R00230, EC 2.3.1.8). Catalysed by phosphate acetyltransferase: pta (SERP0236).
Step 2: Acetyl phosphate <=> Acetate. ATP + Acetate <=> ADP + Acetyl phosphate (R00315, EC 2.7.2.1). Catalysed by acetate kinase: ackA (SERP1275).

[Reaction sequence 44 (genes listed for only part of it)]
Step 1: Acetyl-CoA <=> Pyruvate. Reaction R01196 (SERP0856, SERP0857), as in the alternative to steps 1-3 of reaction sequence 37.
Step 2: Pyruvate <=> Phosphoenolpyruvate. ATP + Pyruvate + Orthophosphate <=> AMP + Phosphoenolpyruvate + Diphosphate (R00206, EC 2.7.9.1). Catalysed by pyruvate, orthophosphate dikinase: ppdK (SERP2170).
Step 3: Phosphoenolpyruvate <=> Oxaloacetate. Reaction R00345. No gene is listed for this step.
- Alternative to steps 2-3: Pyruvate <=> Oxaloacetate. ATP + Pyruvate + HCO3- <=> ADP + Orthophosphate + Oxaloacetate (R00344, EC 6.4.1.1). Catalysed by pyruvate carboxylase: pyc (SERP0704).
Step 4: Oxaloacetate <=> (S)-Malate. Reaction R00342 (mdh), as in step 10 of reaction sequence 2.
Step 5: (S)-Malate <=> Fumarate. Reaction R01082 (fumC), as in step 9 of reaction sequence 2.
Step 6: Fumarate <=> Succinate. Reaction R02164 (SERP0731, SERP0732, sdhC), as in step 8 of reaction sequence 2.
Step 7: Succinate <=> Succinyl-CoA. Reaction R00405 (sucD, sucC), as in step 7 of reaction sequence 2.
Step 8: Succinyl-CoA <=> 2-Oxoglutarate. Reaction R01197 (SERP0856, SERP0857), as in the alternative to steps 4-5 of reaction sequence 2.
Step 9: 2-Oxoglutarate <=> Isocitrate. Reaction R00267 (icd), as in step 3 of reaction sequence 2.
Step 10: Isocitrate <=> cis-Aconitate. Reaction R01900 (acnA), as in step 2 of reaction sequence 2.
Step 11: cis-Aconitate <=> Citrate. Reaction R01325 (acnA), as in step 2 of reaction sequence 2.
Step 12: Citrate <=> (3S)-Citryl-CoA. Reaction R01322. No gene is listed for this step.
Step 13: (3S)-Citryl-CoA <=> Oxaloacetate + Acetyl-CoA. Reaction R00354. No gene is listed for this step.

[Reaction sequence 45 (genes listed for only part of it)]
Step 1: 5-Phospho-alpha-D-ribose 1-diphosphate <=> 1-(5-Phospho-D-ribosyl)-ATP. 1-(5-Phospho-D-ribosyl)-ATP + Diphosphate <=> ATP + 5-Phospho-alpha-D-ribose 1-diphosphate (R01071, EC 2.4.2.17). Catalysed by ATP phosphoribosyltransferase: hisG (SERP2306).
Step 2: 1-(5-Phospho-D-ribosyl)-ATP <=> Phosphoribosyl-AMP. 1-(5-Phospho-D-ribosyl)-ATP + H2O <=> Phosphoribosyl-AMP + Diphosphate (R04035, EC 3.6.1.31). Catalysed by phosphoribosyl-AMP cyclohydrolase / phosphoribosyl-ATP pyrophosphohydrolase: hisIE (SERP2300).
Step 3: Phosphoribosyl-AMP <=> 5-(5-Phospho-D-ribosylaminoformimino)-1-(5-phosphoribosyl)-imidazole-4-carboxamide. Phosphoribosyl-AMP + H2O <=> 5-(5-Phospho-D-ribosylaminoformimino)-1-(5-phosphoribosyl)-imidazole-4-carboxamide (R04037, EC 3.5.4.19). Catalysed by phosphoribosyl-AMP cyclohydrolase / phosphoribosyl-ATP pyrophosphohydrolase: hisIE.
Step 4: 5-(5-Phospho-D-ribosylaminoformimino)-1-(5-phosphoribosyl)-imidazole-4-carboxamide <=> N-(5'-Phospho-D-1'-ribulosylformimino)-5-amino-1-(5''-phospho-D-ribosyl)-4-imidazolecarboxamide (R04640, EC 5.3.1.16). Catalysed by phosphoribosylformimino-5-aminoimidazole carboxamide ribotide isomerase: hisA (SERP2302).
Step 5: N-(5'-Phospho-D-1'-ribulosylformimino)-5-amino-1-(5''-phospho-D-ribosyl)-4-imidazolecarboxamide <=> D-erythro-1-(Imidazol-4-yl)glycerol 3-phosphate. N-(5'-Phospho-D-1'-ribulosylformimino)-5-amino-1-(5''-phospho-D-ribosyl)-4-imidazolecarboxamide + L-Glutamine <=> D-erythro-1-(Imidazol-4-yl)glycerol 3-phosphate + 1-(5'-Phosphoribosyl)-5-amino-4-imidazolecarboxamide + L-Glutamate (R04558, EC 4.3.2.10). Catalysed by imidazole glycerol-phosphate synthase subunit HisF: hisF (SERP2301); imidazole glycerol-phosphate synthase subunit HisH: hisH (SERP2303).
Step 6: D-erythro-1-(Imidazol-4-yl)glycerol 3-phosphate <=> 3-(Imidazol-4-yl)-2-oxopropyl phosphate. D-erythro-1-(Imidazol-4-yl)glycerol 3-phosphate <=> 3-(Imidazol-4-yl)-2-oxopropyl phosphate + H2O (R03457, EC 4.2.1.19). Catalysed by imidazoleglycerol-phosphate dehydratase: hisB (SERP2304).
Step 7: 3-(Imidazol-4-yl)-2-oxopropyl phosphate <=> L-Histidinol phosphate. L-Histidinol phosphate + 2-Oxoglutarate <=> 3-(Imidazol-4-yl)-2-oxopropyl phosphate + L-Glutamate (R03243, EC 2.6.1.9). Catalysed by histidinol-phosphate aminotransferase: hisC (SERP0387).
Step 8: L-Histidinol phosphate <=> L-Histidinol. Reaction R03013. No gene is listed for this step.
Step 9: L-Histidinol <=> L-Histidinal. L-Histidinol + NAD+ <=> L-Histidinal + NADH + H+ (R03012, EC 1.1.1.23). Catalysed by histidinol dehydrogenase: hisD (SERP2305).
Step 10: L-Histidinal <=> L-Histidine. L-Histidinal + H2O + NAD+ <=> L-Histidine + NADH + H+ (R01163, EC 1.1.1.23). Catalysed by histidinol dehydrogenase: hisD.

[Reaction sequence 46 (genes listed for only part of it)]
Step 1: L-Glutamate <=> L-Glutamyl-tRNA(Glu). tRNA(Glu) + L-Glutamate + ATP <=> L-Glutamyl-tRNA(Glu) + Diphosphate + AMP (R05578, EC 6.1.1.24). Catalysed by nondiscriminating glutamyl-tRNA synthetase: gltX (SERP0168).
Step 2: L-Glutamyl-tRNA(Glu) <=> (S)-4-Amino-5-oxopentanoate. Reaction R04109 (hemA), as in step 1 of reaction sequence 12.
Step 3: (S)-4-Amino-5-oxopentanoate <=> 5-Aminolevulinate. Reaction R02272 (hemL-1, hemL-2), as in step 2 of reaction sequence 12.
Step 4: 5-Aminolevulinate <=> Porphobilinogen. Reaction R00036 (hemB), as in step 3 of reaction sequence 12.
Step 5: Porphobilinogen <=> Hydroxymethylbilane. Reaction R00084 (hemC), as in step 4 of reaction sequence 12.
Step 6: Hydroxymethylbilane <=> Uroporphyrinogen III. Reaction R03165 (hemD), as in step 5 of reaction sequence 12.
Step 7: Uroporphyrinogen III <=> Coproporphyrinogen III. Reaction R03197 (hemE), as in step 6 of reaction sequence 12.
Step 8: Coproporphyrinogen III <=> Protoporphyrinogen IX. Reaction R03220 or R06895. No gene is listed for this step.
Step 9: Protoporphyrinogen IX <=> Protoporphyrin. Protoporphyrinogen IX + 3 Oxygen <=> Protoporphyrin + 3 Hydrogen peroxide (R03222, EC 1.3.3.4). Catalysed by protoporphyrinogen/coproporphyrinogen III oxidase: hemG.
Step 10: Protoporphyrin <=> Heme. Protoporphyrin + Fe2+ <=> Heme + 2 H+ (R00310, EC 4.98.1.1). Catalysed by protoporphyrin/coproporphyrin ferrochelatase: hemH.

[Reaction sequence 47 (genes listed for only part of it)]
Step 1: L-Aspartate <=> 4-Phospho-L-aspartate. Reaction R00480 (SERP0896, lysC), as in step 1 of reaction sequence 8.
Step 2: 4-Phospho-L-aspartate <=> L-Aspartate 4-semialdehyde. Reaction R02291 (asd), as in step 2 of reaction sequence 8.
Step 3: L-Aspartate 4-semialdehyde <=> (2S,4S)-4-Hydroxy-2,3,4,5-tetrahydrodipicolinate. L-Aspartate 4-semialdehyde + Pyruvate <=> (2S,4S)-4-Hydroxy-2,3,4,5-tetrahydrodipicolinate + H2O (R10147, EC 4.3.3.7). Catalysed by 4-hydroxy-tetrahydrodipicolinate synthase: dapA (SERP0965).
Step 4: (2S,4S)-4-Hydroxy-2,3,4,5-tetrahydrodipicolinate <=> 2,3,4,5-Tetrahydrodipicolinate. 2,3,4,5-Tetrahydrodipicolinate + NAD+ + H2O <=> (2S,4S)-4-Hydroxy-2,3,4,5-tetrahydrodipicolinate + NADH + H+ (R04198, EC 1.17.1.8). Catalysed by 4-hydroxy-tetrahydrodipicolinate reductase: dapB (SERP0966). Alternatively: 2,3,4,5-Tetrahydrodipicolinate + NADP+ + H2O <=> (2S,4S)-4-Hydroxy-2,3,4,5-tetrahydrodipicolinate + NADPH + H+ (R04199, EC 1.17.1.8). Catalysed by 4-hydroxy-tetrahydrodipicolinate reductase: dapB.
Step 5: 2,3,4,5-Tetrahydrodipicolinate <=> N-Acetyl-L-2-amino-6-oxopimelate. 2,3,4,5-Tetrahydrodipicolinate + Acetyl-CoA + H2O <=> N-Acetyl-L-2-amino-6-oxopimelate + CoA (R04364, EC 2.3.1.89). Catalysed by tetrahydrodipicolinate N-acetyltransferase: dapD (SERP0967).
Step 6: N-Acetyl-L-2-amino-6-oxopimelate <=> N6-Acetyl-LL-2,6-diaminoheptanedioate. N6-Acetyl-LL-2,6-diaminoheptanedioate + 2-Oxoglutarate <=> N-Acetyl-L-2-amino-6-oxopimelate + L-Glutamate (R04467, EC 2.6.1.-). Catalysed by aminotransferase: SERP0633.
Step 7: N6-Acetyl-LL-2,6-diaminoheptanedioate <=> LL-2,6-Diaminoheptanedioate. Reaction R02733. No gene is listed for this step.
Step 8: LL-2,6-Diaminoheptanedioate <=> meso-2,6-Diaminoheptanedioate. Reaction R02735. No gene is listed for this step.
Step 9: meso-2,6-Diaminoheptanedioate <=> L-Lysine. meso-2,6-Diaminoheptanedioate <=> L-Lysine + CO2 (R00451, EC 4.1.1.20). Catalysed by diaminopimelate decarboxylase: lysA (SERP0970).

[Reaction sequence 48 (genes listed for only part of it)]
Step 1: L-Aspartate <=> 4-Phospho-L-aspartate. Reaction R00480 (SERP0896, lysC), as in step 1 of reaction sequence 8.
Step 2: 4-Phospho-L-aspartate <=> L-Aspartate 4-semialdehyde. Reaction R02291 (asd), as in step 2 of reaction sequence 8.
Step 3: L-Aspartate 4-semialdehyde <=> (2S,4S)-4-Hydroxy-2,3,4,5-tetrahydrodipicolinate. Reaction R10147 (dapA), as in step 3 of reaction sequence 47.
Step 4: (2S,4S)-4-Hydroxy-2,3,4,5-tetrahydrodipicolinate <=> 2,3,4,5-Tetrahydrodipicolinate. Reaction R04198 (dapB), as in step 4 of reaction sequence 47. Alternatively: Reaction R04199 (dapB), as in step 4 of reaction sequence 47.
Step 5: 2,3,4,5-Tetrahydrodipicolinate <=> N-Succinyl-2-L-amino-6-oxoheptanedioate. Reaction R04365. No gene is listed for this step.
Step 6: N-Succinyl-2-L-amino-6-oxoheptanedioate <=> N-Succinyl-LL-2,6-diaminoheptanedioate. N-Succinyl-LL-2,6-diaminoheptanedioate + 2-Oxoglutarate <=> N-Succinyl-2-L-amino-6-oxoheptanedioate + L-Glutamate (R04475, EC 2.6.1.17). Catalysed by acetylornithine/N-succinyldiaminopimelate aminotransferase: argD.
Step 7: N-Succinyl-LL-2,6-diaminoheptanedioate <=> LL-2,6-Diaminoheptanedioate. N-Succinyl-LL-2,6-diaminoheptanedioate + H2O <=> Succinate + LL-2,6-Diaminoheptanedioate (R02734, EC 3.5.1.18). Catalysed by succinyl-diaminopimelate desuccinylase: SERP1310, SERP2253, SERP2364.
Step 8: LL-2,6-Diaminoheptanedioate <=> meso-2,6-Diaminoheptanedioate. Reaction R02735. No gene is listed for this step.
Step 9: meso-2,6-Diaminoheptanedioate <=> L-Lysine. Reaction R00451 (lysA), as in step 9 of reaction sequence 47.

[Reaction sequence 49 (genes listed for only part of it)]
Step 1: Malonyl-[acyl-carrier protein] <=> Malonyl-[acp] methyl ester. Reaction R09543. No gene is listed for this step.
Step 2: Malonyl-[acp] methyl ester <=> 3-Ketoglutaryl-[acp] methyl ester. Malonyl-[acp] methyl ester + Malonyl-[acyl-carrier protein] <=> 3-Ketoglutaryl-[acp] methyl ester + CO2 + Acyl-carrier protein (R10115, EC 2.3.1.179). Catalysed by 3-oxoacyl-[acyl-carrier-protein] synthase II: fabF.
Step 3: 3-Ketoglutaryl-[acp] methyl ester <=> 3-Hydroxyglutaryl-[acp] methyl ester. 3-Ketoglutaryl-[acp] methyl ester + NADPH + H+ <=> 3-Hydroxyglutaryl-[acp] methyl ester + NADP+ (R10116, EC 1.1.1.100). Catalysed by 3-oxoacyl-[acyl-carrier protein] reductase: SERP0201, fabG, SERP0847.
Step 4: 3-Hydroxyglutaryl-[acp] methyl ester <=> Enoylglutaryl-[acp] methyl ester. 3-Hydroxyglutaryl-[acp] methyl ester <=> Enoylglutaryl-[acp] methyl ester + H2O (R10117, EC 4.2.1.59). Catalysed by 3-hydroxyacyl-[acyl-carrier-protein] dehydratase: fabZ.
Step 5: Enoylglutaryl-[acp] methyl ester <=> Glutaryl-[acp] methyl ester. Enoylglutaryl-[acp] methyl ester + NADPH + H+ <=> Glutaryl-[acp] methyl ester + NADP+ (R10118, EC 1.3.1.10). Catalysed by enoyl-[acyl-carrier protein] reductase I: fabI.
Step 6: Glutaryl-[acp] methyl ester <=> 3-Ketopimeloyl-[acp] methyl ester. Glutaryl-[acp] methyl ester + Malonyl-[acyl-carrier protein] <=> 3-Ketopimeloyl-[acp] methyl ester + CO2 + Acyl-carrier protein (R10119, EC 2.3.1.179). Catalysed by 3-oxoacyl-[acyl-carrier-protein] synthase II: fabF.
Step 7: 3-Ketopimeloyl-[acp] methyl ester <=> 3-Hydroxypimeloyl-[acp] methyl ester. 3-Ketopimeloyl-[acp] methyl ester + NADPH + H+ <=> 3-Hydroxypimeloyl-[acp] methyl ester + NADP+ (R10120, EC 1.1.1.100). Catalysed by 3-oxoacyl-[acyl-carrier protein] reductase: SERP0201, fabG, SERP0847.
Step 8: 3-Hydroxypimeloyl-[acp] methyl ester <=> Enoylpimeloyl-[acp] methyl ester. 3-Hydroxypimeloyl-[acp] methyl ester <=> Enoylpimeloyl-[acp] methyl ester + H2O (R10121, EC 4.2.1.59). Catalysed by 3-hydroxyacyl-[acyl-carrier-protein] dehydratase: fabZ.
Step 9: Enoylpimeloyl-[acp] methyl ester <=> Pimeloyl-[acyl-carrier protein] methyl ester. Enoylpimeloyl-[acp] methyl ester + NADPH + H+ <=> Pimeloyl-[acyl-carrier protein] methyl ester + NADP+ (R10122, EC 1.3.1.10). Catalysed by enoyl-[acyl-carrier protein] reductase I: fabI.
Step 10: Pimeloyl-[acyl-carrier protein] methyl ester <=> Pimeloyl-[acyl-carrier protein]. Reaction R09725. No gene is listed for this step.

[Reaction sequence 50 (genes listed for only part of it)]
Step 1: L-Glutamyl-tRNA(Glu) <=> (S)-4-Amino-5-oxopentanoate. Reaction R04109 (hemA), as in step 1 of reaction sequence 12.
Step 2: (S)-4-Amino-5-oxopentanoate <=> 5-Aminolevulinate. Reaction R02272 (hemL-1, hemL-2), as in step 2 of reaction sequence 12.
Step 3: 5-Aminolevulinate <=> Porphobilinogen. Reaction R00036 (hemB), as in step 3 of reaction sequence 12.
Step 4: Porphobilinogen <=> Hydroxymethylbilane. Reaction R00084 (hemC), as in step 4 of reaction sequence 12.
Step 5: Hydroxymethylbilane <=> Uroporphyrinogen III. Reaction R03165 (hemD), as in step 5 of reaction sequence 12.
Step 6: Uroporphyrinogen III <=> Precorrin 2. 2 S-Adenosyl-L-methionine + Uroporphyrinogen III <=> 2 S-Adenosyl-L-homocysteine + Precorrin 2 (R03194, EC 2.1.1.107). Catalysed by uroporphyrin-III C-methyltransferase: SERP1988, SERP2189.
Step 7: Precorrin 2 <=> Sirohydrochlorin. Precorrin 2 + NAD+ <=> Sirohydrochlorin + NADH + H+ (R03947, EC 1.3.1.76). Catalysed by precorrin-2 dehydrogenase: SERP2188.
Step 8: Sirohydrochlorin <=> Siroheme. Reaction R02864. No gene is listed for this step.

[Reaction sequence 51 (genes listed for only part of it)]
Step 1: Sulfur-carrier protein <=> Adenylyl-[sulfur-carrier protein]. Sulfur-carrier protein + ATP <=> Adenylyl-[sulfur-carrier protein] + Diphosphate (R07459, EC 2.7.7.73). Catalysed by sulfur carrier protein ThiS adenylyltransferase: SERP2074.
Step 2: Adenylyl-[sulfur-carrier protein] <=> Thiocarboxy-[sulfur-carrier protein]. [Enzyme]-S-sulfanylcysteine + Adenylyl-[sulfur-carrier protein] + Reduced acceptor <=> AMP + Thiocarboxy-[sulfur-carrier protein] + [Enzyme]-cysteine + Acceptor (R07461, EC 2.8.1.4). Catalysed by tRNA uracil 4-sulfurtransferase: thiI (SERP1279).
Step 3: New starting compound: Glycine <=> Iminoglycine. Glycine + Oxygen <=> Iminoglycine + Hydrogen peroxide (R07463, EC 1.4.3.19). Catalysed by glycine oxidase: SERP2071.
Step 4: 1-Deoxy-D-xylulose 5-phosphate + Iminoglycine + Thiocarboxy-[sulfur-carrier protein] <=> 2-[(2R,5Z)-2-Carboxy-4-methylthiazol-5(2H)-ylidene]ethyl phosphate. 1-Deoxy-D-xylulose 5-phosphate + Iminoglycine + Thiocarboxy-[sulfur-carrier protein] <=> 2-[(2R,5Z)-2-Carboxy-4-methylthiazol-5(2H)-ylidene]ethyl phosphate + Sulfur-carrier protein + 2 H2O (R10247, EC 2.8.1.10). Catalysed by thiazole synthase: SERP2073.
Step 5: 2-[(2R,5Z)-2-Carboxy-4-methylthiazol-5(2H)-ylidene]ethyl phosphate <=> 2-(2-Carboxy-4-methylthiazol-5-yl)ethyl phosphate (R09977, EC 5.3.99.10). Catalysed by thiazole tautomerase (transcriptional regulator TenI): SERP2070.
Step 6: New starting compound: Aminoimidazole ribotide <=> 4-Amino-2-methyl-5-(phosphooxymethyl)pyrimidine. Reaction R03472. No gene is listed for this step.
Step 7: 4-Amino-2-methyl-5-(phosphooxymethyl)pyrimidine <=> 4-Amino-5-hydroxymethyl-2-methylpyrimidine diphosphate. Reaction R04509 (thiD-2), as in step 3 of reaction sequence 33.
Step 8: 4-Amino-5-hydroxymethyl-2-methylpyrimidine diphosphate + 2-(2-Carboxy-4-methylthiazol-5-yl)ethyl phosphate <=> Thiamin monophosphate. 4-Amino-5-hydroxymethyl-2-methylpyrimidine diphosphate + 2-(2-Carboxy-4-methylthiazol-5-yl)ethyl phosphate <=> Thiamin monophosphate + Diphosphate + CO2 (R10712, EC 2.5.1.3). Catalysed by thiamine-phosphate pyrophosphorylase: thiE.
Step 9: Thiamin monophosphate <=> Thiamin diphosphate. Reaction R00617. No gene is listed for this step.

[Reaction sequence 52]
Step 1: L-Glutamine <=> Carbamoyl phosphate. 2 ATP + L-Glutamine + HCO3- + H2O <=> 2 ADP + Orthophosphate + L-Glutamate + Carbamoyl phosphate (R00575, EC 6.3.5.5). Catalysed by carbamoyl-phosphate synthase large subunit: carB (SERP0769); carbamoyl-phosphate synthase small subunit: carA (SERP0768).
Step 2: Carbamoyl phosphate <=> N-Carbamoyl-L-aspartate. Carbamoyl phosphate + L-Aspartate <=> Orthophosphate + N-Carbamoyl-L-aspartate (R01397, EC 2.1.3.2). Catalysed by aspartate carbamoyltransferase catalytic subunit: pyrB (SERP0766).
Step 3: N-Carbamoyl-L-aspartate <=> (S)-Dihydroorotate. (S)-Dihydroorotate + H2O <=> N-Carbamoyl-L-aspartate (R01993, EC 3.5.2.3). Catalysed by dihydroorotase: pyrC (SERP0767).
Step 4: (S)-Dihydroorotate <=> Orotate. (S)-Dihydroorotate + Fumarate <=> Orotate + Succinate (R01867, EC 1.3.98.1). Catalysed by dihydroorotate dehydrogenase (fumarate): pyrD (SERP2144).
Step 5: Orotate + 5-Phospho-alpha-D-ribose 1-diphosphate <=> Orotidine 5'-phosphate. Orotidine 5'-phosphate + Diphosphate <=> Orotate + 5-Phospho-alpha-D-ribose 1-diphosphate (R01870, EC 2.4.2.10). Catalysed by orotate phosphoribosyltransferase: pyrE (SERP0771).
Step 6: Orotidine 5'-phosphate <=> UMP. Orotidine 5'-phosphate <=> UMP + CO2 (R00965, EC 4.1.1.23). Catalysed by orotidine-5'-phosphate decarboxylase: pyrF (SERP0770).

[Reaction sequence 53 (genes listed for only part of it)]
Step 1: Acetyl-CoA <=> Acetoacetyl-CoA. 2 Acetyl-CoA <=> CoA + Acetoacetyl-CoA (R00238, EC 2.3.1.9). Catalysed by acetyl-CoA C-acetyltransferase: SERP0032, SERP0220.
Step 2: Acetoacetyl-CoA + Acetyl-CoA <=> (S)-3-Hydroxy-3-methylglutaryl-CoA. (S)-3-Hydroxy-3-methylglutaryl-CoA + CoA <=> Acetyl-CoA + H2O + Acetoacetyl-CoA (R01978, EC 2.3.3.10). Catalysed by hydroxymethylglutaryl-CoA synthase: SERP2122.
Step 3: (S)-3-Hydroxy-3-methylglutaryl-CoA <=> (R)-Mevalonate. Reaction R02082. No gene is listed for this step.
Step 4: (R)-Mevalonate <=> (R)-5-Phosphomevalonate. ATP + (R)-Mevalonate <=> ADP + (R)-5-Phosphomevalonate (R02245, EC 2.7.1.36). Catalysed by mevalonate kinase: mvk (SERP0238).
Step 5: (R)-5-Phosphomevalonate <=> (R)-5-Diphosphomevalonate. ATP + (R)-5-Phosphomevalonate <=> ADP + (R)-5-Diphosphomevalonate (R03245, EC 2.7.4.2). Catalysed by phosphomevalonate kinase: SERP0240.
Step 6: (R)-5-Diphosphomevalonate <=> Isopentenyl diphosphate. ATP + (R)-5-Diphosphomevalonate <=> ADP + Orthophosphate + Isopentenyl diphosphate + CO2 (R01121, EC 4.1.1.33). Catalysed by diphosphomevalonate decarboxylase: mvaD (SERP0239).
Step 7: Isopentenyl diphosphate <=> Dimethylallyl diphosphate (R01123, EC 5.3.3.2). Catalysed by isopentenyl-diphosphate Delta-isomerase: fni-2 (SERP1937).

[Reaction sequence 54 (genes listed for only part of it)]
Step 1: Oxaloacetate + Propanoyl-CoA <=> 2-Methylcitrate. 2-Methylcitrate + CoA <=> Propanoyl-CoA + Oxaloacetate + H2O (R00931, EC 2.3.3.5). Catalysed by 2-methylcitrate synthase: gltA.
Step 2: 2-Methylcitrate <=> 2-Methyl-trans-aconitate. Reaction R11263. No gene is listed for this step.
Step 3: 2-Methyl-trans-aconitate <=> (Z)-But-2-ene-1,2,3-tricarboxylate. Reaction R11264. No gene is listed for this step.
Step 4: (Z)-But-2-ene-1,2,3-tricarboxylate <=> (2S,3R)-3-Hydroxybutane-1,2,3-tricarboxylate. (2S,3R)-3-Hydroxybutane-1,2,3-tricarboxylate <=> (Z)-But-2-ene-1,2,3-tricarboxylate + H2O (R04425, EC 4.2.1.99). Catalysed by aconitate hydratase A / 2-methylisocitrate dehydratase: acnA.
Step 5: (2S,3R)-3-Hydroxybutane-1,2,3-tricarboxylate <=> Succinate. Reaction R00409. No gene is listed for this step.
Step 6: Succinate <=> Fumarate. Reaction R02164 (SERP0731, SERP0732, sdhC), as in step 8 of reaction sequence 2.
Step 7: Fumarate <=> (S)-Malate. Reaction R01082 (fumC), as in step 9 of reaction sequence 2.
Step 8: (S)-Malate <=> Oxaloacetate. Reaction R00342 (mdh), as in step 10 of reaction sequence 2. Alternatively: Reaction R00361 (mqo-1, mqo-2, mqo-3, mqo-4), as in step 10 of reaction sequence 2.

[Reaction sequence 55 (genes listed for only part of it)]
Step 1: L-Methionine <=> S-Adenosyl-L-methionine. Orthophosphate + Diphosphate + S-Adenosyl-L-methionine <=> ATP + L-Methionine + H2O (R00177, EC 2.5.1.6). Catalysed by S-adenosylmethionine synthetase: metK (SERP1352).
Step 2: S-Adenosyl-L-methionine <=> S-Adenosyl-L-homocysteine. Reaction R10404. No gene is listed for this step.
Step 3: S-Adenosyl-L-homocysteine <=> S-Ribosyl-L-homocysteine. S-Adenosyl-L-homocysteine + H2O <=> S-Ribosyl-L-homocysteine + Adenine (R00194, EC 3.2.2.9). Catalysed by adenosylhomocysteine nucleosidase: mtn (SERP1166).

This pathway is Metabolic pathways - Staphylococcus epidermidis RP62A (MRSE).
KEGG pathway ser01100
